# Cardiolipin Biosynthesis CL(16:0/16:1(11Z)/16:1(11Z)/18:1(9Z)) (SMP0011608, PW012466)

Organism: Saccharomyces cerevisiae
Category: Metabolic

## Reactions and transport
1. Hydrogen Ion + Glycerone phosphate + NADPH => NADP + Glycerol 3-phosphate
2. (2E)-Hexadecenoyl-CoA + Glycerol 3-phosphate => Coenzyme A + 1-palmitoylglycerol 3-phosphate; catalysed by Glycerol-3-phosphate O-acyltransferase (GPT2, SCT1)
3. Palmityl-CoA + 1-palmitoylglycerol 3-phosphate => Coenzyme A + PA(16:0/16:1(11Z)); catalysed by oleoyl-CoA: lysophosphatidate acyltransferase (LOA1, ALE1, TGL4, SLC1, TGL5)
4. Transport: PA(16:0/16:1(11Z)) [Mitochondrial Outer Membrane] => PA(16:0/16:1(11Z)) [Inner Membrane]; transporter: Ups1/Mdm35p heterodimer (UPS1, MDM35)
5. Transport: PA(16:0/16:1(11Z)) [Endoplasmic Reticulum] => PA(16:0/16:1(11Z)) [Mitochondrial Outer Membrane]; transporter: ERMES COMPLEX (MMM1, MDM12, MDM10, MDM34)
6. Cytidine triphosphate + PA(16:0/16:1(11Z)) + Hydrogen Ion => CDP-DG(16:0/16:1(11Z)) + Pyrophosphate; catalysed by Phosphatidate cytidylyltransferase (CDS1, TAM41); EC 2.7.7.41
7. CDP-DG(16:0/16:1(11Z)) + Glycerol 3-phosphate => Cytidine monophosphate + Hydrogen Ion + PGP(16:0/16:1(11Z)); catalysed by CDP-diacylglycerol--glycerol-3-phosphate 3-phosphatidyltransferase (PGS1); EC 2.7.8.5
8. Water + PGP(16:0/16:1(11Z)) => PG(16:0/16:1(11Z)) + Phosphate; catalysed by Phosphatidylglycerophosphatase GEP4, mitochondrial (GEP4); EC 3.1.3.27
9. PG(16:0/16:1(11Z)) + CDP-DG(16:1(11Z)/18:1(9Z)) => Cytidine monophosphate + Hydrogen Ion + CL(16:0/16:1(11Z)/16:1(11Z)/18:1(9Z)); catalysed by Cardiolipin synthase (CMP-forming) (CRD1); EC 2.7.8.41
10. CL(16:0/16:1(11Z)/16:1(11Z)/18:1(9Z)) => CL(16:0/16:1(11Z)/16:1(11Z)/18:1(9Z)) (the change is not specified)
11. CL(16:0/16:1(11Z)/16:1(11Z)/18:1(9Z)) => 1-MLCL(0:0/16:0/16:0/16:0); catalysed by lipase Cldp1 (CENPK1137D_3078)
12. 1-MLCL(0:0/16:0/16:0/16:0) => 2-MLCL(16:0/16:0/16:0/0:0)
13. 2-MLCL(16:0/16:0/16:0/0:0) => 2-MLCL(16:0/16:0/16:0/0:0) (the change is not specified)
14. 2-MLCL(16:0/16:0/16:0/0:0) => CL(16:0/16:1(11Z)/16:1(11Z)/18:1(9Z)); catalysed by transacylase Taz1p (CENPK1137D_1833)

## Proteins
Glycerol-3-phosphate O-acyltransferase 2 (GPT2, P36148); Glycerol-3-phosphate O-acyltransferase 1 (SCT1, P32784); acyl-CoA:lyso-phospholipid acyltransferase (ALE1, Q08548); Probable 1-acyl-sn-glycerol-3-phosphate acyltransferase (SLC1, P33333); Lipase 4 (TGL4, P36165); Lysophosphatidic acid:oleoyl-CoA acyltransferase 1 (LOA1, Q06508); Lipase 5 (TGL5, Q12043); CDP-diacylglycerol--glycerol-3-phosphate 3-phosphatidyltransferase (PGS1, P25578); Phosphatidate cytidylyltransferase, mitochondrial (TAM41, P53230); Phosphatidylglycerophosphatase GEP4, mitochondrial (GEP4, P38812); Protein UPS1, mitochondrial (UPS1, Q05776); Mitochondrial distribution and morphology protein 34 (MDM34, P53083); Phosphatidate cytidylyltransferase (CDS1, P38221); Mitochondrial distribution and morphology protein 35 (MDM35, O60200); Maintenance of mitochondrial morphology protein 1 (MMM1, P41800); Mitochondrial distribution and morphology protein 10 (MDM10, P18409); Mitochondrial distribution and morphology protein 12 (MDM12, Q92328); Cardiolipin synthase (CMP-forming) (CRD1, Q07560); lipase Cldp1 (CENPK1137D_3078, N1P9W4); transacylase Taz1p (CENPK1137D_1833, N1NWI7)

## Metabolites
(2E)-Hexadecenoyl-CoA; 1-MLCL(0:0/16:0/16:0/16:0); 1-palmitoylglycerol 3-phosphate; 2-MLCL(16:0/16:0/16:0/0:0); CDP-DG(16:0/16:1(11Z)); CDP-DG(16:1(11Z)/18:1(9Z)); CL(16:0/16:1(11Z)/16:1(11Z)/18:1(9Z)); Coenzyme A; Cytidine monophosphate; Cytidine triphosphate; Glycerol 3-phosphate; Glycerone phosphate; Hydrogen Ion; NADP; NADPH; PA(16:0/16:1(11Z)); PG(16:0/16:1(11Z)); PGP(16:0/16:1(11Z)); Palmityl-CoA; Phosphate; Pyrophosphate; Water

## Description
The biosynthesis of cardiolipin (CL) begins in the endoplasmic reticulum. Glycerone phosphate interacts with an NADPH resulting in the release of NADP and glycerol 3-phosphate. Glycerol 3-phosphate reacts with glycerol-3-phosphate O-acyltransferase resulting in the release of 1-acyl-sn-glycerol 3-phosphate (lysophosphatidic acid or LysoPA). The resulting compound reacts with an acyl-CoA via lysophosphatidate acyltransferase, resulting in the release of a phosphatidic acid (PA or 1,2-diacyl-sn-glycerol 3-phosphate). Phosphatidic acid is transported to the mitochondrial outer membrane. Once in, it gets transported into the mitochondrial inner membrane. The phosphatidic acid reacts with cytidine triphosphate through a phosphatidate cytidyltransferase resulting in the release of a CDP-diacylglycerol (CDP-DG). The resulting compound reacts with a glycerol 3-phosphate through a CDP-diacylglycerol-glycerol-3-phosphate 3-phosphatidyltransferase resulting in the release of cytidine monophosphate and phosphatidylglycerophosphate (PGP). PGP reacts with phosphatidylglycerophosphatase GEP4 resulting in the release of phosphatidylglycerol (PG). PG reacts with a CDP-DG through a cardiolipin synthase resulting in the release of CL and cytidine monophosphate. Cardiolipin remodelling begins with the removal of an acyl chain to form 1-monolysocardiolipin (1-MLCL) via the lipase Cld1p. This is followed by the enzyme Taz1p transferring an acyl chain from a phospholipid (e.g. phosphatidylcholine) to reform cardiolipin.